De Novo Triacylglycerol Biosynthesis TG(22:0/a-17:0/a-25:0) (SMP0036408, PW037310)

Organism: Homo sapiens
Category: Metabolic

Description:
A triglyceride (TG, triacylglycerol, TAG, or triacylglyceride) is an ester derived from glycerol and three fatty acids. Triglycerides are the main constituents of body fat in humans and other animals, as well as vegetable fat. They are also present in the blood to enable the bidirectional transference of adipose fat and blood glucose from the liver, and are a major component of human skin oils. (Wikipedia) De novo biosynthesis of triglycerides is also known as the phosphatidic acid pathway, and it is mainly associated with the liver and adipose tissue. All membrane-localized enzymes are coloured dark green in the image. First, dihydroxyacetone phosphate (or glycerone phosphate) from glycolysis is used by the cytosolic enzyme glycerol-3-phosphate dehydrogenase [NAD(+)] to synthesize sn-glycerol 3-phosphate. Second, the mitochondrial outer membrane enzyme glycerol-3-phosphate acyltransferase esterifies an acyl-group to the sn-1 position of sn-glycerol 3-phosphate to form 1-acyl-sn-glycerol 3-phosphate (lysophosphatidic acid or LPA). The next three steps are localized to the endoplasmic reticulum membrane. The enzyme 1-acyl-sn-glycerol-3-phosphate acyltransferase converts LPA into phosphatidic acid (1,2-diacyl-sn-glycerol 3-phosphate) by esterifying an acyl-group to the sn-2 position of the glycerol backbone. Next, magnesium-dependent phosphatidate phosphatase catalyzes the conversion of phosphatidic acid into diacylglycerol. Last, the enzyme diacylglycerol O-acyltransferase synthesizes triacylglycerol from diacylglycerol and a fatty acyl-CoA.

Proteins:
Glycerol-3-phosphate acyltransferase 1, mitochondrial (GPAM, Q9HCL2); Glycerol-3-phosphate dehydrogenase [NAD(+)], cytoplasmic (GPD1, P21695); 1-acyl-sn-glycerol-3-phosphate acyltransferase alpha (AGPAT1, Q99943); Diacylglycerol O-acyltransferase 1 (DGAT1, O75907); Phosphatidate phosphatase LPIN1 (LPIN1, Q14693)

Metabolites:
Anteisoheptadecanoyl-CoA; Anteisopentacosanoyl-CoA; Coenzyme A; DG(22:0/a-17:0/0:0); Dihydroxyacetone phosphate; Docosanoyl-CoA; Glycerol 3-phosphate; Hydrogen Ion; LPA(22:0/0:0); NAD; NADH; PA(22:0/a-17:0); Phosphate; TG(22:0/a-17:0/a-25:0); Water

Reactions:
1. NADH + Dihydroxyacetone phosphate + Hydrogen Ion => NAD + Glycerol 3-phosphate; catalysed by Glycerol-3-phosphate dehydrogenase [NAD(+)], cytoplasmic (GPD1)
2. Docosanoyl-CoA + Glycerol 3-phosphate => Coenzyme A + LPA(22:0/0:0); catalysed by Glycerol-3-phosphate acyltransferase 1, mitochondrial (GPAM)
3. Anteisoheptadecanoyl-CoA + LPA(22:0/0:0) => Coenzyme A + PA(22:0/a-17:0); catalysed by 1-acyl-sn-glycerol-3-phosphate acyltransferase alpha (AGPAT1)
4. Water + PA(22:0/a-17:0) => DG(22:0/a-17:0/0:0) + Phosphate; catalysed by Phosphatidate phosphatase LPIN1 (LPIN1)
5. Anteisopentacosanoyl-CoA + DG(22:0/a-17:0/0:0) => Coenzyme A + TG(22:0/a-17:0/a-25:0); catalysed by Diacylglycerol O-acyltransferase 1 (DGAT1)

Linked pathways:
Glycolysis via Dihydroxyacetone phosphate

References:
PMID 18238778, PMID 21873652, PMID 16214399, PMID 8944226, PMID 24549054, PMID 7772607, PMID 14702039, PMID 17974005